Pathway: Biosynthesis of nucleotide sugars - Bacillus pseudomycoides 219298
KEGG pathway bmyc01250
Organism: Bacillus pseudomycoides 219298 (Prokaryotes > Bacteria > Bacilli > Bacillus)
Projected from a reference pathway through KEGG orthologs, so not all of it need apply to this organism.
Class: Pathway map

UDP-MurNAc biosynthesis, Fru-6P => UDP-MurNAc (module M00995, complete in this genome):
(1) D-Fructose 6-phosphate => D-Glucosamine 6-phosphate. L-Glutamine + D-Fructose 6-phosphate <=> L-Glutamate + D-Glucosamine 6-phosphate (R00768, EC 2.6.1.16). Catalysed by glutamine---fructose-6-phosphate transaminase (isomerizing): glmS (DJ92_2779).
(2) D-Glucosamine 6-phosphate => alpha-D-Glucosamine 1-phosphate. alpha-D-Glucosamine 1-phosphate <=> D-Glucosamine 6-phosphate (R02060, EC 5.4.2.10). Catalysed by phosphoglucosamine mutase: glmM (DJ92_2778).
(3) alpha-D-Glucosamine 1-phosphate => N-Acetyl-alpha-D-glucosamine 1-phosphate. Acetyl-CoA + alpha-D-Glucosamine 1-phosphate <=> CoA + N-Acetyl-alpha-D-glucosamine 1-phosphate (R05332, EC 2.3.1.157). Catalysed by bifunctional UDP-N-acetylglucosamine pyrophosphorylase / glucosamine-1-phosphate N-acetyltransferase: glmU (DJ92_2640).
(4) N-Acetyl-alpha-D-glucosamine 1-phosphate => UDP-N-acetyl-alpha-D-glucosamine. UTP + N-Acetyl-alpha-D-glucosamine 1-phosphate <=> Diphosphate + UDP-N-acetyl-alpha-D-glucosamine (R00416, EC 2.7.7.23). Catalysed by bifunctional UDP-N-acetylglucosamine pyrophosphorylase / glucosamine-1-phosphate N-acetyltransferase: glmU.
(5) UDP-N-acetyl-alpha-D-glucosamine => UDP-N-acetyl-3-(1-carboxyvinyl)-D-glucosamine. Phosphoenolpyruvate + UDP-N-acetyl-alpha-D-glucosamine <=> UDP-N-acetyl-3-(1-carboxyvinyl)-D-glucosamine + Orthophosphate (R00660, EC 2.5.1.7). Catalysed by UDP-N-acetylglucosamine 1-carboxyvinyltransferase: murA (DJ92_2383), murA (DJ92_2428).
(6) UDP-N-acetyl-3-(1-carboxyvinyl)-D-glucosamine => UDP-N-acetylmuramate. UDP-N-acetylmuramate + NAD+ <=> UDP-N-acetyl-3-(1-carboxyvinyl)-D-glucosamine + NADH + H+ (R03191, EC 1.3.1.98). Catalysed by UDP-N-acetylmuramate dehydrogenase: murB (DJ92_1000), murB (DJ92_2152). Alternatively: UDP-N-acetylmuramate + NADP+ <=> UDP-N-acetyl-3-(1-carboxyvinyl)-D-glucosamine + NADPH + H+ (R03192, EC 1.3.1.98). Catalysed by UDP-N-acetylmuramate dehydrogenase: murB.

dTDP-L-Rha biosynthesis, Glc-1P => dTDP-L-Rha (module M00793, complete in this genome):
(1) D-Glucose 1-phosphate => dTDP-glucose. dTTP + D-Glucose 1-phosphate <=> Diphosphate + dTDP-glucose (R02328, EC 2.7.7.24). Catalysed by glucose-1-phosphate thymidylyltransferase: DJ92_3843.
(2) dTDP-glucose => dTDP-4-oxo-6-deoxy-D-glucose. dTDP-glucose <=> dTDP-4-oxo-6-deoxy-D-glucose + H2O (R06513, EC 4.2.1.46). Catalysed by dTDP-glucose 4,6-dehydratase: rfbB (DJ92_3845).
(3) dTDP-4-oxo-6-deoxy-D-glucose <=> dTDP-4-dehydro-beta-L-rhamnose (R06514, EC 5.1.3.13). Catalysed by dTDP-4-dehydrorhamnose 3,5-epimerase: rfbC (DJ92_3844).
(4) dTDP-4-dehydro-beta-L-rhamnose => dTDP-L-rhamnose. dTDP-L-rhamnose + NADP+ <=> dTDP-4-dehydro-beta-L-rhamnose + NADPH + H+ (R02777, EC 1.1.1.133). Catalysed by dTDP-4-dehydrorhamnose reductase: rfbD (DJ92_3846).

UDP-Glc biosynthesis, Glc => UDP-Glc (module M00549, complete in this genome):
(1) alpha-D-Glucose => alpha-D-Glucose 6-phosphate. ATP + alpha-D-Glucose <=> ADP + alpha-D-Glucose 6-phosphate (R01786, EC 2.7.1.2). Catalysed by glucokinase: glcK (DJ92_1367).
(2) alpha-D-Glucose 6-phosphate => D-Glucose 1-phosphate. D-Glucose 1-phosphate <=> alpha-D-Glucose 6-phosphate (R00959, EC 5.4.2.2). Catalysed by phosphoglucomutase: pgcA (DJ92_2007).
(3) D-Glucose 1-phosphate => UDP-glucose. UTP + D-Glucose 1-phosphate <=> Diphosphate + UDP-glucose (R00289, EC 2.7.7.9). Catalysed by UTP--glucose-1-phosphate uridylyltransferase: galU (DJ92_2006), DJ92_2331, galU (DJ92_2367).

UDP-Gal biosynthesis, Gal => UDP-Gal (module M00554, complete in this genome):
(1) alpha-D-Galactose => alpha-D-Galactose 1-phosphate. ATP + alpha-D-Galactose <=> ADP + alpha-D-Galactose 1-phosphate (R01092, EC 2.7.1.6). Catalysed by galactokinase: galK (DJ92_1891).
(2) alpha-D-Galactose 1-phosphate => UDP-alpha-D-galactose. UDP-glucose + alpha-D-Galactose 1-phosphate <=> D-Glucose 1-phosphate + UDP-alpha-D-galactose (R00955, EC 2.7.7.12). Catalysed by UDPglucose--hexose-1-phosphate uridylyltransferase: galT (DJ92_1890).

UDP-GlcA/GalA biosynthesis, UDP-Glc => UDP-GlcA => UDP-GalA (module M00999, complete in this genome):
(1) UDP-glucose => UDP-glucuronate. UDP-glucose + H2O + 2 NAD+ <=> UDP-glucuronate + 2 NADH + 2 H+ (R00286, EC 1.1.1.22). Catalysed by UDPglucose 6-dehydrogenase: ywqF (DJ92_2253).
(2) UDP-glucuronate <=> UDP-D-galacturonate (R01385, EC 5.1.3.6). Catalysed by UDP-glucuronate 4-epimerase: DJ92_1612.

CDP-Abe biosynthesis, Glc-1P => CDP-Abe (module M01030, partly present):
(1) D-Glucose 1-phosphate => CDP-glucose. CTP + D-Glucose 1-phosphate <=> Diphosphate + CDP-glucose (R00956, EC 2.7.7.33). Catalysed by glucose-1-phosphate cytidylyltransferase: DJ92_4409.
(2) CDP-glucose => CDP-4-dehydro-6-deoxy-D-glucose. CDP-glucose <=> CDP-4-dehydro-6-deoxy-D-glucose + H2O (R02426, EC 4.2.1.45). Catalysed by CDP-glucose 4,6-dehydratase: rfbG (DJ92_4412).
(3) CDP-4-dehydro-6-deoxy-D-glucose => CDP-4-dehydro-3,6-dideoxy-D-glucose. Reaction R03391 or R03392. No gene is listed for this step.
(4) CDP-4-dehydro-3,6-dideoxy-D-glucose => CDP-abequose. Reaction R08711. No gene is listed for this step.

GDP-Man biosynthesis, Man => GDP-Man (module M01015, partly present):
(1) D-Mannose => D-Mannose 6-phosphate. Reaction R01326. No gene is listed for this step.
(2) D-Mannose 6-phosphate <=> D-Mannose 1-phosphate (R01818, EC 5.4.2.8). Catalysed by mannose-1-phosphate guanylyltransferase / phosphomannomutase: DJ92_1371.
(3) D-Mannose 1-phosphate => GDP-mannose. GTP + D-Mannose 1-phosphate <=> Diphosphate + GDP-mannose (R00885, EC 2.7.7.13). Catalysed by mannose-1-phosphate guanylyltransferase / phosphomannomutase: DJ92_1371.

Further reactions:
- UDP-N-acetyl-alpha-D-glucosamine => UDP-2-acetamido-2,6-dideoxy-beta-L-arabino-hexos-4-ulose. UDP-N-acetyl-alpha-D-glucosamine <=> UDP-2-acetamido-2,6-dideoxy-beta-L-arabino-hexos-4-ulose + H2O (R09697, EC 4.2.1.115). Catalysed by UDP-N-acetylglucosamine 4,6-dehydratase: pseB (DJ92_3828).
- UDP-N-acetyl-alpha-D-glucosamine => UDP-2-acetamido-4-dehydro-2,6-dideoxyglucose. UDP-N-acetyl-alpha-D-glucosamine <=> UDP-2-acetamido-4-dehydro-2,6-dideoxyglucose + H2O (R10266, EC 4.2.1.135). Catalysed by UDP-N-acetylglucosamine 4,6-dehydratase: DJ92_2330, DJ92_2364.
- UDP-N-acetyl-alpha-D-glucosamine => UDP-N-acetyl-2-amino-2-deoxy-D-glucuronate. UDP-N-acetyl-alpha-D-glucosamine + 2 NAD+ + H2O <=> UDP-N-acetyl-2-amino-2-deoxy-D-glucuronate + 2 NADH + 2 H+ (R00421, EC 1.1.1.136). Catalysed by UDP-N-acetyl-D-glucosamine dehydrogenase: DJ92_2327.
- 1,6-Anhydro-N-acetyl-beta-muramate => N-Acetylmuramic acid 6-phosphate. ATP + 1,6-Anhydro-N-acetyl-beta-muramate + H2O <=> ADP + N-Acetylmuramic acid 6-phosphate (R12755, EC 2.7.1.170). Catalysed by anhydro-N-acetylmuramic acid kinase: DJ92_5051.
- UDP-N-acetyl-alpha-D-glucosamine <=> UDP-N-acetyl-D-mannosamine (R00420, EC 5.1.3.14). Catalysed by UDP-N-acetylglucosamine 2-epimerase (non-hydrolysing): DJ92_2252.
- UDP-glucose <=> UDP-alpha-D-galactose (R00291, EC 5.1.3.2). Catalysed by UDP-glucose 4-epimerase: galE (DJ92_2313), galE (DJ92_2319), DJ92_3839.
- D-Glucose 1-phosphate => ADP-glucose. ATP + D-Glucose 1-phosphate <=> Diphosphate + ADP-glucose (R00948, EC 2.7.7.27). Catalysed by glucose-1-phosphate adenylyltransferase: glgD (DJ92_1951), glgC (DJ92_1952).
- alpha-D-Glucose 6-phosphate <=> D-Fructose 6-phosphate (R13199, EC 5.3.1.9). Catalysed by glucose-6-phosphate isomerase: pgi (DJ92_1986).

Modules complete in this genome:
- UDP-Glc biosynthesis, Glc => UDP-Glc (M00549)
- UDP-Gal biosynthesis, Gal => UDP-Gal (M00554)
- dTDP-L-Rha biosynthesis, Glc-1P => dTDP-L-Rha (M00793)
- UDP-GlcNAc biosynthesis, prokaryotes, Fru-6P => UDP-GlcNAc (M00909)
- UDP-MurNAc biosynthesis, Fru-6P => UDP-MurNAc (M00995)
- UDP-GlcA/GalA biosynthesis, UDP-Glc => UDP-GlcA => UDP-GalA (M00999)
